One subsystem of output_pathwaytools_ec042 (PaulineGHG/aucomana), a genome-scale metabolic model of an organism or community that the file does not name: 6 reactions and 6 genes.

- UDP-N-acetyl-α-D-glucosamine + a (3R)-3-hydroxytetradecanoyl-[acp] => UDP-3-O-[(3R)-3-hydroxymyristoyl]-N-acetyl-α-D-glucosamine + a soluble [acyl-carrier protein] in the cytosol. acyl-[acyl-carrier-protein]--UDP-N-acetylglucos am ine O-acyltransferase, encoded by EC042_0179.
- UDP-3-O-[(3R)-3-hydroxymyristoyl]-N-acetyl-α-D-glucosamine + H2O => UDP-3-O-(3-hydroxymyristoyl)-α-D-glucosamine + acetate in the cytosol. UDP-3-O-[3-hydroxymyristoyl] N-acetylglucosamine deacetylase, encoded by EC042_0097.
- a (3R)-3-hydroxytetradecanoyl-[acp] + UDP-3-O-(3-hydroxymyristoyl)-α-D-glucosamine => UDP-2-N,3-O-bis[(3R)-3-hydroxytetradecanoyl]-α-D-glucosamine + a soluble [acyl-carrier protein] + H+ in the cytosol. UDP-3-O-[3-hydroxymyristoyl] glucosamine N-acyltransferase, encoded by EC042_0177.
- lipid X (E. coli) + UDP-2-N,3-O-bis[(3R)-3-hydroxytetradecanoyl]-α-D-glucosamine => H+ + lipid A disaccharide (E. coli) + UDP in the cytosol. lipid-A-disaccharide synthase, encoded by EC042_0180.
- lipid A disaccharide (E. coli) + ATP => H+ + lipid IVA (E. coli) + ADP in the cytosol. tetraacyldisaccharide 4'-kinase (lipid A 4'-kinase), encoded by EC042_1005.
- H2O + UDP-2-N,3-O-bis[(3R)-3-hydroxytetradecanoyl]-α-D-glucosamine => 2 H+ + lipid X (E. coli) + UMP in the cytosol. UDP-2,3-diacylglucosamine hydrolase, encoded by EC042_0567.

Genes: EC042_0180, EC042_0567, EC042_1005, EC042_0097, EC042_0177, EC042_0179

Subsystem: lipid IVA biosynthesis